Arginine and proline metabolism in Lactobacillus agilis La3
Subsystem of EMBL GEMs Lactobacillus agilis La3, a genome-scale metabolic model of Lactobacillus agilis La3. It holds 18 reactions and 16 genes.
The model file names no subsystems; reactions are grouped by the subsystem or pathway that their identifiers have in BiGG, VMH, KEGG or MetaCyc, so a group may be only a fragment of its pathway.

1. Acetylornithine deacetylase, EC 3.5.1.16
   N2-Acetyl-L-ornithine + H2O → Acetate + Ornithine  (cytosol)

2. Ornithine carbamoyltransferase, EC 2.1.3.3
   Carbamoyl phosphate + Ornithine ⇌ L-Citrulline + H+ + Phosphate  (cytosol)
   Genes: WP_094127479.1

3. Argininosuccinate synthase, EC 6.3.4.5
   L-Aspartate + ATP + L-Citrulline → AMP + N(omega)-(L-Arginino)succinate + H+ + Diphosphate  (cytosol)
   Genes: WP_094051187.1

4. Argininosuccinate lyase, EC 4.3.2.1
   N(omega)-(L-Arginino)succinate ⇌ L-Arginine + Fumarate  (cytosol)
   Genes: WP_094130702.1

5. Ornithine cyclodeaminase, EC 4.3.1.12
   Ornithine → Ammonium + L-Proline  (cytosol)
   Genes: WP_094129017.1

6. Ornithine Decarboxylase, EC 4.1.1.17
   H+ + Ornithine → CO2 + Putrescine  (cytosol)
   Genes: WP_094130717.1

7. Acetylornithine transaminase, EC 2.6.1.11
   N2-Acetyl-L-ornithine + 2-Oxoglutarate ⇌ N-Acetyl-L-glutamate 5-semialdehyde + L-Glutamate  (cytosol)
   Genes: WP_094127476.1

8. N-acetyl-g-glutamyl-phosphate reductase, EC 1.2.1.38
   N-Acetyl-L-glutamate 5-semialdehyde + NADP+ + Phosphate ⇌ N-Acetyl-L-glutamyl 5-phosphate + H+ + NADPH  (cytosol)
   Genes: WP_094131271.1

9. N-acetylornithine deacetylase
   N-Acetyl-L-glutamate 5-semialdehyde + H2O → Acetate + L-Glutamate 5-semialdehyde  (cytosol)

10. L-glutamate 5-semialdehyde dehydratase (spontaneous)
   L-Glutamate 5-semialdehyde → 1-Pyrroline-5-carboxylate + H+ + H2O  (cytosol)
   Genes: none (spontaneous)

11. Pyrroline-5-carboxylate reductase, EC 1.5.1.2
   1-Pyrroline-5-carboxylate + 2 H+ + NADPH → NADP+ + L-Proline  (cytosol)
   Genes: WP_094127555.1

12. N-acetylglutamate synthase, EC 2.3.1.1
   Acetyl-CoA + L-Glutamate → N-Acetyl-L-glutamate + CoA + H+  (cytosol)
   Genes: WP_094131273.1

13. Acetylglutamate kinase, EC 2.7.2.8
   N-Acetyl-L-glutamate + ATP → N-Acetyl-L-glutamyl 5-phosphate + ADP  (cytosol)
   Genes: WP_094127473.1

14. Glutamate 5-kinase, EC 2.7.2.11
   ATP + L-Glutamate → ADP + L-Glutamate 5-phosphate  (cytosol)
   Genes: WP_050611608.1

15. Glutamate-5-semialdehyde dehydrogenase, EC 1.2.1.41
   L-Glutamate 5-phosphate + H+ + NADPH → L-Glutamate 5-semialdehyde + NADP+ + Phosphate  (cytosol)
   Genes: WP_094130711.1

16. Carbamoyl-phosphate synthase (glutamine-hydrolysing), EC 6.3.5.5
   2 ATP + L-Glutamine + H2O + Bicarbonate → 2 ADP + Carbamoyl phosphate + L-Glutamate + 2 H+ + Phosphate  (cytosol)
   Genes: N4597_RS05095 and WP_094129070.1

17. Succinate-semialdehyde dehydrogenase (NAD), EC 1.2.1.24
   H2O + NAD+ + Succinic semialdehyde → 2 H+ + NADH + Succinate  (cytosol)
   Genes: WP_094130758.1 or WP_094130989.1

18. Succinate-semialdehyde dehydrogenase (NADP), EC 1.2.1.79
   H2O + NADP+ + Succinic semialdehyde → 2 H+ + NADPH + Succinate  (cytosol)
   Genes: WP_094130758.1

Genes: WP_094127473.1, WP_094131273.1, WP_094127476.1, WP_094131271.1, WP_094130702.1, WP_094051187.1, N4597_RS05095, WP_094129070.1, WP_094130711.1, WP_050611608.1, WP_094127479.1, WP_094129017.1, WP_094130717.1, WP_094127555.1, WP_094130758.1, WP_094130989.1